Methionine Metabolism in an organism or community that the file does not name
Subsystem of B_adolescentis (behzadk/ParaGEM), a genome-scale metabolic model of an organism or community that the file does not name. It holds 20 reactions and 12 genes.
The model file names no subsystems; reactions are grouped by the subsystem or pathway that their identifiers have in BiGG, VMH, KEGG or MetaCyc, so a group may be only a fragment of its pathway.

- Acetyl-CoA + L-Homoserine ⇌ CoA + O Acetyl L homoserine in the cytosol. Homoserine O trans acetylase (EC 2.3.1.31), encoded by BAF39379_1 or BAF40215_1.
- Hydrogen sulfide + O Acetyl L homoserine → Acetate + H+ + L-Homocysteine in the cytosol. O acetylhomoserine  thiol  lyase (EC 2.5.1.49), encoded by BAF39202_1 or BAF39288_1 or BAF39379_1.
- S-Adenosyl-L-homocysteine + H2O ⇌ Adenosine + L-Homocysteine in the cytosol. Adenosylhomocysteinase (EC 3.3.1.1), no gene assigned.
- L-Homocysteine + L-Serine → L-Cystathionine + H2O in the cytosol. Cystathionine beta synthase (EC 4.2.1.22), encoded by BAF39271_1.
- L-Cystathionine + H2O → 2-Oxobutanoate + L-Cysteine + Ammonium in the cytosol. Cystathionine g lyase (EC 4.4.1.1), encoded by BAF39288_1.
- L-Cysteine + O Acetyl L homoserine → Acetate + L-Cystathionine + H+ in the cytosol. Metb1 (EC 2.5.1.48), encoded by BAF39288_1.
- L-Cystathionine + H2O → L-Homocysteine + Ammonium + Pyruvate in the cytosol. Cystathionine b-lyase (EC 4.4.1.8), encoded by BAF39288_1 or BAF39416_1.
- S-Adenosyl-L-methionine + L-Homocysteine → S-Adenosyl-L-homocysteine + H+ + L-Methionine in the cytosol. Homocysteine S-methyltransferase (EC 2.1.1.10), encoded by BAF39767_1.
- S-Adenosyl-L-homocysteine + H2O → Adenine + S-Ribosyl-L-homocysteine in the cytosol. S-adenosylhomocysteine nucleosidase (EC 3.2.2.9), encoded by BAF39056_1.
- S-Ribosyl-L-homocysteine → 4,5-dihydroxy-2,3-pentanedione + L-Homocysteine in the cytosol. S-ribosylhomocysteine cleavage enzyme (EC 4.4.1.21), encoded by BAF39274_1.
- 4,5-dihydroxy-2,3-pentanedione → H2O + 4-hydroxy-5-methyl-3(2H)-furanone in the cytosol. 4,5-dihydroxy-2,3-pentanedione cyclization (spontaneous), spontaneous (no gene).
- L-Homocysteine + S-Methyl-L-methionine → H+ + 2 L-Methionine in the cytosol. Homocysteine Methyltransferase (EC 2.1.1.10), encoded by BAF39767_1.
- ATP + H2O + L-Methionine → S-Adenosyl-L-methionine + Phosphate + Diphosphate in the cytosol. Methionine adenosyltransferase (EC 2.5.1.6), encoded by BAF39322_1.
- S-Adenosyl-L-methionine + Cytosine ⇌ S-Adenosyl-L-homocysteine + H+ + 5-Methylcytosine in the cytosol. Cytosine 5 methyltransferase (EC 2.1.1.37), encoded by BAF40014_1.
- 5-Methyltetrahydrofolate + L-Homocysteine → H+ + L-Methionine + 5,6,7,8-Tetrahydrofolate in the cytosol. Methionine synthase (EC 2.1.1.13), encoded by BAF39537_1.
- 5-Methyltetrahydrofolate + L-Homocysteine → L-Methionine + 5,6,7,8-Tetrahydrofolate in the cytosol. METS (EC 2.1.1.13), encoded by BAF39537_1.
- L-Cysteine + O-Succinyl-L-homoserine → L-Cystathionine + H+ + Succinate in the cytosol. O-succinylhomoserine lyase (L-cysteine) (EC 2.5.1.48), encoded by BAF39288_1 or BAF39379_1.
- L-Homoserine + Succinyl-CoA → CoA + O-Succinyl-L-homoserine in the cytosol. Homoserine O-succinyltransferase (EC 2.3.1.46), encoded by BAF40215_1.
- Hydrogen sulfide + O-Succinyl-L-homoserine → H+ + L-Homocysteine + Succinate in the cytosol. O-succinylhomoserine lyase (H2S) (EC 2.5.1.48), encoded by BAF39288_1 or BAF39379_1.
- H2O + O-Succinyl-L-homoserine → 2-Oxobutanoate + H+ + Ammonium + Succinate in the cytosol. O succinylhomoserine lyase  elimination   reversible (EC 4.2.99.9), encoded by BAF39288_1.

Genes: BAF39056_1, BAF39202_1, BAF39288_1, BAF39379_1, BAF39416_1, BAF39271_1, BAF40014_1, BAF39767_1, BAF40215_1, BAF39322_1, BAF39537_1, BAF39274_1